One subsystem of KBase model GCF_001447335.1, a genome-scale metabolic model of Aeromonas schubertii: 9 reactions and 9 genes.
The model file names no subsystems; reactions are grouped by the subsystem or pathway that their identifiers have in BiGG, VMH, KEGG or MetaCyc, so a group may be only a fragment of its pathway.

- ATP + D-Tagatose 6-phosphate ⇌ ADP + H+ + D-Tagatose 1,6-biphosphate in the cytosol. ATP:D-tagatose-6-phosphate 1-phosphotransferase (EC 2.7.1.11, 2.7.1.144, 2.7.1.56), encoded by WL1483_RS10245 or WL1483_RS10305. KEGG R03236.
- UDP-glucose ⇌ UDP-galactose in the cytosol. UDPglucose 4-epimerase (EC 5.1.3.2), encoded by WL1483_RS01055 and WL1483_RS13440 and WL1483_RS05655. KEGG R00291.
- UDP-galactose ⇌ UDP-D-galacto-1,4-furanose in the cytosol. UDP-D-galactopyranose furanomutase (EC 5.4.99.9), encoded by WL1483_RS08420. KEGG R00505.
- UTP + D-Galactose 1-phosphate ⇌ PPi + UDP-galactose in the cytosol. UTP:alpha-D-galactose-1-phosphate uridylyltransferase (EC 2.7.7.10), encoded by WL1483_RS01050. KEGG R00502.
- H2O + Stachyose → Galactose + Melitose in the cytosol. a-galactosidase (stachyose) (EC 3.2.1.22), encoded by WL1483_RS11215. KEGG R06152.
- H2O + Melibiose ⇌ D-Glucose + Galactose in the cytosol. melibiose galactohydrolase (EC 3.2.1.22), encoded by WL1483_RS11215. KEGG R06091.
- ATP + Galactose ⇌ ADP + H+ + D-Galactose 1-phosphate in the cytosol. ATP:D-galactose 1-phosphotransferase (EC 2.7.1.6), encoded by WL1483_RS01045. KEGG R01092.
- H2O + Melitose → Sucrose + Galactose in the cytosol. Raffinose galactohydrolase (EC 3.2.1.22), encoded by WL1483_RS11215. KEGG R06070.
- H2O + Manninotriose → Galactose + Melibiose in the cytosol. rxn03838 (EC 3.2.1.22), encoded by WL1483_RS11215. KEGG R06096.

Genes: WL1483_RS10245, WL1483_RS10305, WL1483_RS01055, WL1483_RS13440, WL1483_RS05655, WL1483_RS08420, WL1483_RS11215, WL1483_RS01050, WL1483_RS01045

Subsystem: Galactose metabolism